A KEGG organism pathway
Organism: Klebsiella pneumoniae 30660/NJST258_1 (Prokaryotes > Bacteria > Enterobacteria > Klebsiella) (part 1 of 3)
Projected from a reference pathway through KEGG orthologs, so not all of it need apply to this organism.

Reaction sequence 1
1) L-Glutamate <=> L-Glutamyl-tRNA(Glu). tRNA(Glu) + L-Glutamate + ATP <=> L-Glutamyl-tRNA(Glu) + Diphosphate + AMP (R05578, EC 6.1.1.17). Catalysed by glutamyl-tRNA synthetase: KPNJ1_01587.
2) L-Glutamyl-tRNA(Glu) <=> (S)-4-Amino-5-oxopentanoate. L-Glutamyl-tRNA(Glu) + NADPH + H+ <=> (S)-4-Amino-5-oxopentanoate + tRNA(Glu) + NADP+ (R04109, EC 1.2.1.70). Catalysed by glutamyl-tRNA reductase: KPNJ1_02209.
3) (S)-4-Amino-5-oxopentanoate <=> 5-Aminolevulinate. 5-Aminolevulinate <=> (S)-4-Amino-5-oxopentanoate (R02272, EC 5.4.3.8). Catalysed by glutamate-1-semialdehyde 2,1-aminomutase: KPNJ1_04551.
4) 5-Aminolevulinate <=> Porphobilinogen. 2 5-Aminolevulinate <=> Porphobilinogen + 2 H2O (R00036, EC 4.2.1.24). Catalysed by porphobilinogen synthase: KPNJ1_04385.
5) Porphobilinogen <=> Hydroxymethylbilane. 4 Porphobilinogen + H2O <=> Hydroxymethylbilane + 4 Ammonia (R00084, EC 2.5.1.61). Catalysed by hydroxymethylbilane synthase: KPNJ1_05292.
6) Hydroxymethylbilane <=> Uroporphyrinogen III. Hydroxymethylbilane <=> Uroporphyrinogen III + H2O (R03165, EC 4.2.1.75). Catalysed by uroporphyrinogen-III synthase: KPNJ1_05293.
7) Uroporphyrinogen III <=> Coproporphyrinogen III. Uroporphyrinogen III <=> Coproporphyrinogen III + 4 CO2 (R03197, EC 4.1.1.37). Catalysed by uroporphyrinogen decarboxylase: KPNJ1_05218.
8) Coproporphyrinogen III <=> Protoporphyrinogen IX. Coproporphyrinogen III + Oxygen <=> Protoporphyrinogen IX + 2 CO2 + 2 H2O (R03220, EC 1.3.3.3). Catalysed by coproporphyrinogen III oxidase: KPNJ1_01557. Alternatively: Coproporphyrinogen III + 2 S-Adenosyl-L-methionine <=> Protoporphyrinogen IX + 2 CO2 + 2 L-Methionine + 2 5'-Deoxyadenosine (R06895, EC 1.3.98.3). Catalysed by oxygen-independent coproporphyrinogen III oxidase: KPNJ1_05428.
9) Protoporphyrinogen IX <=> Protoporphyrin. Protoporphyrinogen IX + 3 Quinone <=> Protoporphyrin + 3 Hydroquinone (R09489, EC 1.3.5.3). Catalysed by menaquinone-dependent protoporphyrinogen oxidase: KPNJ1_05250.
10) Protoporphyrin <=> Heme. Protoporphyrin + Fe2+ <=> Heme + 2 H+ (R00310, EC 4.98.1.1). Catalysed by protoporphyrin/coproporphyrin ferrochelatase: KPNJ1_04231.

Reaction sequence 2
1) Pyruvate <=> (S)-2-Acetolactate. (S)-2-Acetolactate + CO2 <=> 2 Pyruvate (R00226, EC 2.2.1.6). Catalysed by acetolactate synthase I/II/III large subunit: KPNJ1_00034, KPNJ1_00875, KPNJ1_01159, KPNJ1_02409, KPNJ1_04653, KPNJ1_05327; acetolactate synthase I/III small subunit: KPNJ1_00035, KPNJ1_04652; acetolactate synthase II small subunit: KPNJ1_05326.
2) (S)-2-Acetolactate <=> 3-Hydroxy-3-methyl-2-oxobutanoic acid (R05071, EC 1.1.1.86). Catalysed by ketol-acid reductoisomerase: KPNJ1_05321.
3) 3-Hydroxy-3-methyl-2-oxobutanoic acid <=> (R)-2,3-Dihydroxy-3-methylbutanoate. (R)-2,3-Dihydroxy-3-methylbutanoate + NADP+ <=> 3-Hydroxy-3-methyl-2-oxobutanoic acid + NADPH + H+ (R04440, EC 1.1.1.86). Catalysed by ketol-acid reductoisomerase: KPNJ1_05321.
Alternative to steps 2-3: (S)-2-Acetolactate => (R)-2,3-Dihydroxy-3-methylbutanoate. (R)-2,3-Dihydroxy-3-methylbutanoate + NADP+ <=> (S)-2-Acetolactate + NADPH + H+ (R04439, EC 1.1.1.86). Catalysed by ketol-acid reductoisomerase: KPNJ1_05321.
4) (R)-2,3-Dihydroxy-3-methylbutanoate <=> 3-Methyl-2-oxobutanoic acid. (R)-2,3-Dihydroxy-3-methylbutanoate <=> 3-Methyl-2-oxobutanoic acid + H2O (R04441, EC 4.2.1.9). Catalysed by dihydroxy-acid dehydratase: KPNJ1_05324.
5) 3-Methyl-2-oxobutanoic acid <=> L-Valine. L-Valine + 2-Oxoglutarate <=> 3-Methyl-2-oxobutanoic acid + L-Glutamate (R01214, EC 2.6.1.42). Catalysed by branched-chain amino acid aminotransferase: KPNJ1_05325.
6) New starting compound: 2-Oxobutanoate <=> (S)-2-Aceto-2-hydroxybutanoate. Pyruvate + 2-Oxobutanoate <=> (S)-2-Aceto-2-hydroxybutanoate + CO2 (R08648, EC 2.2.1.6). Catalysed by acetolactate synthase I/II/III large subunit: KPNJ1_00034, KPNJ1_00875, KPNJ1_01159, KPNJ1_02409, KPNJ1_04653, KPNJ1_05327; acetolactate synthase I/III small subunit: KPNJ1_00035, KPNJ1_04652; acetolactate synthase II small subunit: KPNJ1_05326.
7) (S)-2-Aceto-2-hydroxybutanoate <=> (R)-3-Hydroxy-3-methyl-2-oxopentanoate (R05069, EC 1.1.1.86). Catalysed by ketol-acid reductoisomerase: KPNJ1_05321.
8) (R)-3-Hydroxy-3-methyl-2-oxopentanoate <=> (R)-2,3-Dihydroxy-3-methylpentanoate. (R)-2,3-Dihydroxy-3-methylpentanoate + NADP+ <=> (R)-3-Hydroxy-3-methyl-2-oxopentanoate + NADPH + H+ (R05068, EC 1.1.1.86). Catalysed by ketol-acid reductoisomerase: KPNJ1_05321.
9) (R)-2,3-Dihydroxy-3-methylpentanoate <=> (S)-3-Methyl-2-oxopentanoic acid. (R)-2,3-Dihydroxy-3-methylpentanoate <=> (S)-3-Methyl-2-oxopentanoic acid + H2O (R05070, EC 4.2.1.9). Catalysed by dihydroxy-acid dehydratase: KPNJ1_05324.
10) (S)-3-Methyl-2-oxopentanoic acid <=> L-Isoleucine. L-Isoleucine + 2-Oxoglutarate <=> (S)-3-Methyl-2-oxopentanoic acid + L-Glutamate (R02199, EC 2.6.1.42). Catalysed by branched-chain amino acid aminotransferase: KPNJ1_05325.

Reaction sequence 3
1) 5-Phospho-alpha-D-ribose 1-diphosphate <=> 1-(5-Phospho-D-ribosyl)-ATP. 1-(5-Phospho-D-ribosyl)-ATP + Diphosphate <=> ATP + 5-Phospho-alpha-D-ribose 1-diphosphate (R01071, EC 2.4.2.17). Catalysed by ATP phosphoribosyltransferase: KPNJ1_01897.
2) 1-(5-Phospho-D-ribosyl)-ATP <=> Phosphoribosyl-AMP. 1-(5-Phospho-D-ribosyl)-ATP + H2O <=> Phosphoribosyl-AMP + Diphosphate (R04035, EC 3.6.1.31). Catalysed by phosphoribosyl-AMP cyclohydrolase / phosphoribosyl-ATP pyrophosphohydrolase: KPNJ1_01890.
3) Phosphoribosyl-AMP <=> 5-(5-Phospho-D-ribosylaminoformimino)-1-(5-phosphoribosyl)-imidazole-4-carboxamide. Phosphoribosyl-AMP + H2O <=> 5-(5-Phospho-D-ribosylaminoformimino)-1-(5-phosphoribosyl)-imidazole-4-carboxamide (R04037, EC 3.5.4.19). Catalysed by phosphoribosyl-AMP cyclohydrolase / phosphoribosyl-ATP pyrophosphohydrolase: KPNJ1_01890.
4) 5-(5-Phospho-D-ribosylaminoformimino)-1-(5-phosphoribosyl)-imidazole-4-carboxamide <=> N-(5'-Phospho-D-1'-ribulosylformimino)-5-amino-1-(5''-phospho-D-ribosyl)-4-imidazolecarboxamide (R04640, EC 5.3.1.16). Catalysed by phosphoribosylformimino-5-aminoimidazole carboxamide ribotide isomerase: KPNJ1_01892.
5) N-(5'-Phospho-D-1'-ribulosylformimino)-5-amino-1-(5''-phospho-D-ribosyl)-4-imidazolecarboxamide <=> D-erythro-1-(Imidazol-4-yl)glycerol 3-phosphate. N-(5'-Phospho-D-1'-ribulosylformimino)-5-amino-1-(5''-phospho-D-ribosyl)-4-imidazolecarboxamide + L-Glutamine <=> D-erythro-1-(Imidazol-4-yl)glycerol 3-phosphate + 1-(5'-Phosphoribosyl)-5-amino-4-imidazolecarboxamide + L-Glutamate (R04558, EC 4.3.2.10). Catalysed by imidazole glycerol-phosphate synthase subunit HisF: KPNJ1_01891; imidazole glycerol-phosphate synthase subunit HisH: KPNJ1_01893.
6) D-erythro-1-(Imidazol-4-yl)glycerol 3-phosphate <=> 3-(Imidazol-4-yl)-2-oxopropyl phosphate. D-erythro-1-(Imidazol-4-yl)glycerol 3-phosphate <=> 3-(Imidazol-4-yl)-2-oxopropyl phosphate + H2O (R03457, EC 4.2.1.19). Catalysed by imidazoleglycerol-phosphate dehydratase / histidinol-phosphatase: KPNJ1_01894.
7) 3-(Imidazol-4-yl)-2-oxopropyl phosphate <=> L-Histidinol phosphate. L-Histidinol phosphate + 2-Oxoglutarate <=> 3-(Imidazol-4-yl)-2-oxopropyl phosphate + L-Glutamate (R03243, EC 2.6.1.9). Catalysed by histidinol-phosphate aminotransferase: KPNJ1_01895.
8) L-Histidinol phosphate <=> L-Histidinol. L-Histidinol phosphate + H2O <=> L-Histidinol + Orthophosphate (R03013, EC 3.1.3.15). Catalysed by imidazoleglycerol-phosphate dehydratase / histidinol-phosphatase: KPNJ1_01894.
9) L-Histidinol <=> L-Histidinal. L-Histidinol + NAD+ <=> L-Histidinal + NADH + H+ (R03012, EC 1.1.1.23). Catalysed by histidinol dehydrogenase: KPNJ1_01896.
10) L-Histidinal <=> L-Histidine. L-Histidinal + H2O + NAD+ <=> L-Histidine + NADH + H+ (R01163, EC 1.1.1.23). Catalysed by histidinol dehydrogenase: KPNJ1_01896.

Reaction sequence 4
1) GTP <=> 2,5-Diamino-6-(5-phospho-D-ribosylamino)pyrimidin-4(3H)-one. GTP + 4 H2O <=> Formate + 2,5-Diamino-6-(5-phospho-D-ribosylamino)pyrimidin-4(3H)-one + 2 Orthophosphate (R00425, EC 3.5.4.25). Catalysed by GTP cyclohydrolase II: KPNJ1_03227.
2) 2,5-Diamino-6-(5-phospho-D-ribosylamino)pyrimidin-4(3H)-one <=> 5-Amino-6-(5'-phosphoribosylamino)uracil. 2,5-Diamino-6-(5-phospho-D-ribosylamino)pyrimidin-4(3H)-one + H2O <=> 5-Amino-6-(5'-phosphoribosylamino)uracil + Ammonia (R03459, EC 3.5.4.26). Catalysed by diaminohydroxyphosphoribosylaminopyrimidine deaminase / 5-amino-6-(5-phosphoribosylamino)uracil reductase: KPNJ1_04328.
3) 5-Amino-6-(5'-phosphoribosylamino)uracil <=> 5-Amino-6-(5'-phospho-D-ribitylamino)uracil. 5-Amino-6-(5'-phospho-D-ribitylamino)uracil + NADP+ <=> 5-Amino-6-(5'-phosphoribosylamino)uracil + NADPH + H+ (R03458, EC 1.1.1.193). Catalysed by diaminohydroxyphosphoribosylaminopyrimidine deaminase / 5-amino-6-(5-phosphoribosylamino)uracil reductase: KPNJ1_04328.
4) 5-Amino-6-(5'-phospho-D-ribitylamino)uracil <=> 5-Amino-6-(1-D-ribitylamino)uracil. 5-Amino-6-(5'-phospho-D-ribitylamino)uracil + H2O <=> 5-Amino-6-(1-D-ribitylamino)uracil + Orthophosphate (R07280, EC 3.1.3.104). Catalysed by FMN hydrolase / 5-amino-6-(5-phospho-D-ribitylamino)uracil phosphatase: KPNJ1_03699; FMN hydrolase / 5-amino-6-(5-phospho-D-ribitylamino)uracil phosphatase: KPNJ1_05285.
5) New starting compound: D-Ribulose 5-phosphate <=> L-3,4-Dihydroxybutan-2-one 4-phosphate. D-Ribulose 5-phosphate <=> L-3,4-Dihydroxybutan-2-one 4-phosphate + Formate (R07281, EC 4.1.99.12). Catalysed by 3,4-dihydroxy 2-butanone 4-phosphate synthase: KPNJ1_00714.
6) 5-Amino-6-(1-D-ribitylamino)uracil + L-3,4-Dihydroxybutan-2-one 4-phosphate <=> 6,7-Dimethyl-8-(D-ribityl)lumazine. 5-Amino-6-(1-D-ribitylamino)uracil + L-3,4-Dihydroxybutan-2-one 4-phosphate <=> 6,7-Dimethyl-8-(D-ribityl)lumazine + 2 H2O + Orthophosphate (R04457, EC 2.5.1.78). Catalysed by 6,7-dimethyl-8-ribityllumazine synthase: KPNJ1_04327.
7) 6,7-Dimethyl-8-(D-ribityl)lumazine <=> Riboflavin. 2 6,7-Dimethyl-8-(D-ribityl)lumazine <=> Riboflavin + 5-Amino-6-(1-D-ribitylamino)uracil (R00066, EC 2.5.1.9). Catalysed by riboflavin synthase: KPNJ1_02468.
8) Riboflavin <=> FMN. ATP + Riboflavin <=> ADP + FMN (R00549, EC 2.7.1.26). Catalysed by riboflavin kinase / FMN adenylyltransferase: KPNJ1_04725.
9) FMN <=> FAD. ATP + FMN <=> Diphosphate + FAD (R00161, EC 2.7.7.2). Catalysed by riboflavin kinase / FMN adenylyltransferase: KPNJ1_04725.

Reaction sequence 5
1) Chorismate <=> Isochorismate (R01717, EC 5.4.4.2). Catalysed by isochorismate synthase: KPNJ1_03971; menaquinone-specific isochorismate synthase: KPNJ1_01682.
2) Isochorismate <=> 2-Succinyl-5-enolpyruvyl-6-hydroxy-3-cyclohexene-1-carboxylate. Isochorismate + 2-Oxoglutarate <=> 2-Succinyl-5-enolpyruvyl-6-hydroxy-3-cyclohexene-1-carboxylate + CO2 (R08165, EC 2.2.1.9). Catalysed by 2-succinyl-5-enolpyruvyl-6-hydroxy-3-cyclohexene-1-carboxylate synthase: KPNJ1_01683.
3) 2-Succinyl-5-enolpyruvyl-6-hydroxy-3-cyclohexene-1-carboxylate <=> (1R,6R)-6-Hydroxy-2-succinylcyclohexa-2,4-diene-1-carboxylate. 2-Succinyl-5-enolpyruvyl-6-hydroxy-3-cyclohexene-1-carboxylate <=> (1R,6R)-6-Hydroxy-2-succinylcyclohexa-2,4-diene-1-carboxylate + Pyruvate (R08166, EC 4.2.99.20). Catalysed by 2-succinyl-6-hydroxy-2,4-cyclohexadiene-1-carboxylate synthase: KPNJ1_01684.
4) (1R,6R)-6-Hydroxy-2-succinylcyclohexa-2,4-diene-1-carboxylate <=> 2-Succinylbenzoate. 2-Succinylbenzoate + H2O <=> (1R,6R)-6-Hydroxy-2-succinylcyclohexa-2,4-diene-1-carboxylate (R04031, EC 4.2.1.113). Catalysed by o-succinylbenzoate synthase: KPNJ1_01686.
5) 2-Succinylbenzoate <=> 2-Succinylbenzoyl-CoA. ATP + 2-Succinylbenzoate + CoA <=> AMP + Diphosphate + 2-Succinylbenzoyl-CoA (R04030, EC 6.2.1.26). Catalysed by o-succinylbenzoate---CoA ligase: KPNJ1_01687.
6) 2-Succinylbenzoyl-CoA <=> 1,4-Dihydroxy-2-naphthoyl-CoA. 2-Succinylbenzoyl-CoA <=> 1,4-Dihydroxy-2-naphthoyl-CoA + H2O (R07263, EC 4.1.3.36). Catalysed by naphthoate synthase: KPNJ1_01685.
7) 1,4-Dihydroxy-2-naphthoyl-CoA <=> 1,4-Dihydroxy-2-naphthoate. 1,4-Dihydroxy-2-naphthoyl-CoA + H2O <=> 1,4-Dihydroxy-2-naphthoate + CoA (R07262, EC 3.1.2.28). Catalysed by 1,4-dihydroxy-2-naphthoyl-CoA hydrolase: KPNJ1_02298.
8) 1,4-Dihydroxy-2-naphthoate + all-trans-Polyprenyl diphosphate <=> Demethylmenaquinol. all-trans-Polyprenyl diphosphate + 1,4-Dihydroxy-2-naphthoate <=> Demethylmenaquinol + Diphosphate + CO2 (R10757, EC 2.5.1.74). Catalysed by 1,4-dihydroxy-2-naphthoate polyprenyltransferase: KPNJ1_05372.
9) Demethylmenaquinol <=> Menaquinol. Demethylmenaquinol + S-Adenosyl-L-methionine <=> Menaquinol + S-Adenosyl-L-homocysteine (R09736, EC 2.1.1.163). Catalysed by demethylmenaquinone methyltransferase / 2-methoxy-6-polyprenyl-1,4-benzoquinol methylase: KPNJ1_05266.

Reaction sequence 6
1) Chorismate <=> 4-Hydroxybenzoate. 4-Hydroxybenzoate + Pyruvate <=> Chorismate (R01302, EC 4.1.3.40). Catalysed by chorismate lyase: KPNJ1_05165.
2) 4-Hydroxybenzoate + all-trans-Polyprenyl diphosphate <=> 4-Hydroxy-3-polyprenylbenzoate. all-trans-Polyprenyl diphosphate + 4-Hydroxybenzoate <=> 4-Hydroxy-3-polyprenylbenzoate + Diphosphate (R05000, EC 2.5.1.39). Catalysed by 4-hydroxybenzoate polyprenyltransferase: KPNJ1_05164.
3) 4-Hydroxy-3-polyprenylbenzoate <=> 2-Polyprenylphenol. 2-Polyprenylphenol + CO2 <=> 4-Hydroxy-3-polyprenylbenzoate (R04985, EC 4.1.1.98). Catalysed by 4-hydroxy-3-polyprenylbenzoate decarboxylase: KPNJ1_05257; flavin prenyltransferase: KPNJ1_01144, KPNJ1_01638.
4) 2-Polyprenylphenol <=> 2-Polyprenyl-6-hydroxyphenol. 2-Polyprenylphenol + NADPH + H+ + Oxygen <=> 2-Polyprenyl-6-hydroxyphenol + NADP+ + H2O (R08768, EC 1.14.13.240). Catalysed by 2-polyprenylphenol 6-hydroxylase: KPNJ1_00894.
5) 2-Polyprenyl-6-hydroxyphenol <=> 2-Polyprenyl-6-methoxyphenol. 2-Polyprenyl-6-hydroxyphenol + S-Adenosyl-L-methionine <=> 2-Polyprenyl-6-methoxyphenol + S-Adenosyl-L-homocysteine (R08769, EC 2.1.1.222). Catalysed by 2-polyprenyl-6-hydroxyphenyl methylase / 3-demethylubiquinone-9 3-methyltransferase: KPNJ1_01708.
6) 2-Polyprenyl-6-methoxyphenol <=> 2-Methoxy-6-all-trans-polyprenyl-1,4-benzoquinol. 2-Polyprenyl-6-methoxyphenol + Oxygen <=> 2-Methoxy-6-all-trans-polyprenyl-1,4-benzoquinol + H2O (R12658, EC 1.14.13.-). Catalysed by 2-octaprenyl-6-methoxyphenol hydroxylase: KPNJ1_00893.
7) 2-Methoxy-6-all-trans-polyprenyl-1,4-benzoquinol <=> 5-Methoxy-2-methyl-3-(all-trans-polyprenyl)benzene-1,4-diol. S-Adenosyl-L-methionine + 2-Methoxy-6-all-trans-polyprenyl-1,4-benzoquinol <=> S-Adenosyl-L-homocysteine + 5-Methoxy-2-methyl-3-(all-trans-polyprenyl)benzene-1,4-diol (R09737, EC 2.1.1.201). Catalysed by demethylmenaquinone methyltransferase / 2-methoxy-6-polyprenyl-1,4-benzoquinol methylase: KPNJ1_05266.
8) 5-Methoxy-2-methyl-3-(all-trans-polyprenyl)benzene-1,4-diol <=> 3-Demethylubiquinol. 5-Methoxy-2-methyl-3-(all-trans-polyprenyl)benzene-1,4-diol + Reduced acceptor + Oxygen <=> 3-Demethylubiquinol + Acceptor + H2O (R12067, EC 1.14.99.60). Catalysed by 3-demethoxyubiquinol 3-hydroxylase: KPNJ1_03890.
9) 3-Demethylubiquinol <=> Ubiquinol. S-Adenosyl-L-methionine + 3-Demethylubiquinol <=> S-Adenosyl-L-homocysteine + Ubiquinol (R12657, EC 2.1.1.64). Catalysed by 2-polyprenyl-6-hydroxyphenyl methylase / 3-demethylubiquinone-9 3-methyltransferase: KPNJ1_01708.

Reaction sequence 7
1) D-Glyceraldehyde 3-phosphate + Pyruvate <=> 1-Deoxy-D-xylulose 5-phosphate. Pyruvate + D-Glyceraldehyde 3-phosphate <=> 1-Deoxy-D-xylulose 5-phosphate + CO2 (R05636, EC 2.2.1.7). Catalysed by 1-deoxy-D-xylulose-5-phosphate synthase: KPNJ1_04322.
2) 1-Deoxy-D-xylulose 5-phosphate <=> 2-C-Methyl-D-erythritol 4-phosphate. 2-C-Methyl-D-erythritol 4-phosphate + NADP+ <=> 1-Deoxy-D-xylulose 5-phosphate + NADPH + H+ (R05688, EC 1.1.1.267). Catalysed by 1-deoxy-D-xylulose-5-phosphate reductoisomerase: KPNJ1_04534.
3) 2-C-Methyl-D-erythritol 4-phosphate <=> 4-(Cytidine 5'-diphospho)-2-C-methyl-D-erythritol. 2-C-Methyl-D-erythritol 4-phosphate + CTP <=> 4-(Cytidine 5'-diphospho)-2-C-methyl-D-erythritol + Diphosphate (R05633, EC 2.7.7.60). Catalysed by 2-C-methyl-D-erythritol 4-phosphate cytidylyltransferase: KPNJ1_01133.
4) 4-(Cytidine 5'-diphospho)-2-C-methyl-D-erythritol <=> 2-Phospho-4-(cytidine 5'-diphospho)-2-C-methyl-D-erythritol. 4-(Cytidine 5'-diphospho)-2-C-methyl-D-erythritol + ATP <=> 2-Phospho-4-(cytidine 5'-diphospho)-2-C-methyl-D-erythritol + ADP (R05634, EC 2.7.1.148). Catalysed by 4-diphosphocytidyl-2-C-methyl-D-erythritol kinase: KPNJ1_02207.
5) 2-Phospho-4-(cytidine 5'-diphospho)-2-C-methyl-D-erythritol <=> 2-C-Methyl-D-erythritol 2,4-cyclodiphosphate. 2-Phospho-4-(cytidine 5'-diphospho)-2-C-methyl-D-erythritol <=> 2-C-Methyl-D-erythritol 2,4-cyclodiphosphate + CMP (R05637, EC 4.6.1.12). Catalysed by 2-C-methyl-D-erythritol 2,4-cyclodiphosphate synthase: KPNJ1_01134.
6) 2-C-Methyl-D-erythritol 2,4-cyclodiphosphate <=> 1-Hydroxy-2-methyl-2-butenyl 4-diphosphate. 2-C-Methyl-D-erythritol 2,4-cyclodiphosphate + 2 Reduced ferredoxin <=> 1-Hydroxy-2-methyl-2-butenyl 4-diphosphate + H2O + 2 Oxidized ferredoxin (R08689, EC 1.17.7.1). Catalysed by (E)-4-hydroxy-3-methylbut-2-enyl-diphosphate synthase: KPNJ1_01437. Alternatively: 1-Hydroxy-2-methyl-2-butenyl 4-diphosphate + H2O + Oxidized flavodoxin <=> 2-C-Methyl-D-erythritol 2,4-cyclodiphosphate + Reduced flavodoxin (R10859, EC 1.17.7.3). Catalysed by (E)-4-hydroxy-3-methylbut-2-enyl-diphosphate synthase: KPNJ1_01437.
7) 1-Hydroxy-2-methyl-2-butenyl 4-diphosphate <=> Isopentenyl diphosphate. 1-Hydroxy-2-methyl-2-butenyl 4-diphosphate + 2 Reduced ferredoxin + 2 H+ <=> Isopentenyl diphosphate + 2 Oxidized ferredoxin + H2O (R05884, EC 1.17.7.4). Catalysed by 4-hydroxy-3-methylbut-2-en-1-yl diphosphate reductase: KPNJ1_04721.
8) Isopentenyl diphosphate <=> Dimethylallyl diphosphate (R01123, EC 5.3.3.2). Catalysed by isopentenyl-diphosphate Delta-isomerase: KPNJ1_00917.

Reaction sequence 8
1) L-Glutamyl-tRNA(Glu) <=> (S)-4-Amino-5-oxopentanoate. Reaction R04109 (KPNJ1_02209), as in step 2 of reaction sequence 1.
2) (S)-4-Amino-5-oxopentanoate <=> 5-Aminolevulinate. Reaction R02272 (KPNJ1_04551), as in step 3 of reaction sequence 1.
3) 5-Aminolevulinate <=> Porphobilinogen. Reaction R00036 (KPNJ1_04385), as in step 4 of reaction sequence 1.
4) Porphobilinogen <=> Hydroxymethylbilane. Reaction R00084 (KPNJ1_05292), as in step 5 of reaction sequence 1.
5) Hydroxymethylbilane <=> Uroporphyrinogen III. Reaction R03165 (KPNJ1_05293), as in step 6 of reaction sequence 1.
6) Uroporphyrinogen III <=> Precorrin 2. 2 S-Adenosyl-L-methionine + Uroporphyrinogen III <=> 2 S-Adenosyl-L-homocysteine + Precorrin 2 (R03194, EC 2.1.1.107). Catalysed by uroporphyrin-III C-methyltransferase / precorrin-2 dehydrogenase / sirohydrochlorin ferrochelatase: KPNJ1_00382, KPNJ1_01127; uroporphyrin-III C-methyltransferase: KPNJ1_05294.
7) Precorrin 2 <=> Sirohydrochlorin. Precorrin 2 + NAD+ <=> Sirohydrochlorin + NADH + H+ (R03947, EC 1.3.1.76). Catalysed by uroporphyrin-III C-methyltransferase / precorrin-2 dehydrogenase / sirohydrochlorin ferrochelatase: KPNJ1_00382, KPNJ1_01127.
8) Sirohydrochlorin <=> Siroheme. Siroheme + 2 H+ <=> Fe2+ + Sirohydrochlorin (R02864, EC 4.99.1.4). Catalysed by uroporphyrin-III C-methyltransferase / precorrin-2 dehydrogenase / sirohydrochlorin ferrochelatase: KPNJ1_00382, KPNJ1_01127.

Reaction sequence 9
1) Chorismate <=> 4-Hydroxybenzoate. Reaction R01302 (KPNJ1_05165), as in step 1 of reaction sequence 6.
2) 4-Hydroxybenzoate + all-trans-Polyprenyl diphosphate <=> 4-Hydroxy-3-polyprenylbenzoate. Reaction R05000 (KPNJ1_05164), as in step 2 of reaction sequence 6.
3) 4-Hydroxy-3-polyprenylbenzoate <=> 2-Polyprenylphenol. Reaction R04985 (KPNJ1_05257, KPNJ1_01144, KPNJ1_01638), as in step 3 of reaction sequence 6.
4) 2-Polyprenylphenol <=> 2-Polyprenyl-6-hydroxyphenol. 2-Polyprenylphenol + Prephenate + Acceptor <=> 2-Polyprenyl-6-hydroxyphenol + Phenylpyruvate + CO2 + Reduced acceptor (R13439, EC 1.97.1.15). Catalysed by 2-(all-trans-polyprenyl)phenol 6-hydroxylase (prephenate) UbiU: KPNJ1_00586; 2-(all-trans-polyprenyl)phenol 6-hydroxylase (prephenate) UbiV: KPNJ1_00585.
5) 2-Polyprenyl-6-hydroxyphenol <=> 2-Polyprenyl-6-methoxyphenol. Reaction R08769 (KPNJ1_01708), as in step 5 of reaction sequence 6.
6) 2-Polyprenyl-6-methoxyphenol <=> 2-Methoxy-6-all-trans-polyprenyl-1,4-benzoquinol. 2-Polyprenyl-6-methoxyphenol + Prephenate + Acceptor <=> 2-Methoxy-6-all-trans-polyprenyl-1,4-benzoquinol + Phenylpyruvate + CO2 + Reduced acceptor (R13440, EC 1.97.1.15). Catalysed by 2-(all-trans-polyprenyl)phenol 6-hydroxylase (prephenate) UbiU: KPNJ1_00586; 2-(all-trans-polyprenyl)phenol 6-hydroxylase (prephenate) UbiV: KPNJ1_00585.
7) 2-Methoxy-6-all-trans-polyprenyl-1,4-benzoquinol <=> 5-Methoxy-2-methyl-3-(all-trans-polyprenyl)benzene-1,4-diol. Reaction R09737 (KPNJ1_05266), as in step 7 of reaction sequence 6.
8) 5-Methoxy-2-methyl-3-(all-trans-polyprenyl)benzene-1,4-diol <=> 3-Demethylubiquinol. 5-Methoxy-2-methyl-3-(all-trans-polyprenyl)benzene-1,4-diol + Prephenate + Acceptor <=> 3-Demethylubiquinol + Phenylpyruvate + CO2 + Reduced acceptor (R13441, EC 1.97.1.15). Catalysed by 2-(all-trans-polyprenyl)phenol 6-hydroxylase (prephenate) UbiU: KPNJ1_00586; 2-(all-trans-polyprenyl)phenol 6-hydroxylase (prephenate) UbiV: KPNJ1_00585.
9) 3-Demethylubiquinol <=> Ubiquinol. Reaction R12657 (KPNJ1_01708), as in step 9 of reaction sequence 6.

Reaction sequence 10
1) Phosphoenolpyruvate + D-Erythrose 4-phosphate <=> 2-Dehydro-3-deoxy-D-arabino-heptonate 7-phosphate. Phosphoenolpyruvate + D-Erythrose 4-phosphate + H2O <=> 2-Dehydro-3-deoxy-D-arabino-heptonate 7-phosphate + Orthophosphate (R01826, EC 2.5.1.54). Catalysed by 3-deoxy-7-phosphoheptulonate synthase: KPNJ1_01358, KPNJ1_02291, KPNJ1_03826.
2) 2-Dehydro-3-deoxy-D-arabino-heptonate 7-phosphate <=> 3-Dehydroquinate. 2-Dehydro-3-deoxy-D-arabino-heptonate 7-phosphate <=> 3-Dehydroquinate + Orthophosphate (R03083, EC 4.2.3.4). Catalysed by 3-dehydroquinate synthase: KPNJ1_00376.
3) 3-Dehydroquinate <=> 3-Dehydroshikimate. 3-Dehydroquinate <=> 3-Dehydroshikimate + H2O (R03084, EC 4.2.1.10). Catalysed by 3-dehydroquinate dehydratase I: KPNJ1_04665; 3-dehydroquinate dehydratase II: KPNJ1_00495.
4) 3-Dehydroshikimate <=> Shikimate. Shikimate + NADP+ <=> 3-Dehydroshikimate + NADPH + H+ (R02413, EC 1.1.1.25). Catalysed by shikimate dehydrogenase: KPNJ1_00457.
5) Shikimate <=> Shikimate 3-phosphate. ATP + Shikimate <=> ADP + Shikimate 3-phosphate (R02412, EC 2.7.1.71). Catalysed by shikimate kinase: KPNJ1_00375, KPNJ1_04368.
6) Shikimate 3-phosphate <=> 5-O-(1-Carboxyvinyl)-3-phosphoshikimate. Phosphoenolpyruvate + Shikimate 3-phosphate <=> Orthophosphate + 5-O-(1-Carboxyvinyl)-3-phosphoshikimate (R03460, EC 2.5.1.19). Catalysed by 3-phosphoshikimate 1-carboxyvinyltransferase: KPNJ1_03587.
7) 5-O-(1-Carboxyvinyl)-3-phosphoshikimate <=> Chorismate. 5-O-(1-Carboxyvinyl)-3-phosphoshikimate <=> Chorismate + Orthophosphate (R01714, EC 4.2.3.5). Catalysed by chorismate synthase: KPNJ1_01619.

Reaction sequence 11
1) Chorismate <=> Anthranilate. Chorismate + Ammonia <=> Anthranilate + Pyruvate + H2O (R00985, EC 4.1.3.27). Catalysed by anthranilate synthase component I: KPNJ1_03244; anthranilate synthase/phosphoribosyltransferase: KPNJ1_03245. Alternatively: Chorismate + L-Glutamine <=> Anthranilate + Pyruvate + L-Glutamate (R00986, EC 4.1.3.27). Catalysed by anthranilate synthase component I: KPNJ1_03244; anthranilate synthase/phosphoribosyltransferase: KPNJ1_03245.
2) Anthranilate <=> N-(5-Phospho-D-ribosyl)anthranilate. N-(5-Phospho-D-ribosyl)anthranilate + Diphosphate <=> Anthranilate + 5-Phospho-alpha-D-ribose 1-diphosphate (R01073, EC 2.4.2.18). Catalysed by anthranilate synthase/phosphoribosyltransferase: KPNJ1_03245.
3) N-(5-Phospho-D-ribosyl)anthranilate <=> 1-(2-Carboxyphenylamino)-1-deoxy-D-ribulose 5-phosphate (R03509, EC 5.3.1.24). Catalysed by indole-3-glycerol phosphate synthase / phosphoribosylanthranilate isomerase: KPNJ1_03246.
4) 1-(2-Carboxyphenylamino)-1-deoxy-D-ribulose 5-phosphate <=> Indoleglycerol phosphate. 1-(2-Carboxyphenylamino)-1-deoxy-D-ribulose 5-phosphate <=> Indoleglycerol phosphate + CO2 + H2O (R03508, EC 4.1.1.48). Catalysed by indole-3-glycerol phosphate synthase / phosphoribosylanthranilate isomerase: KPNJ1_03246.
5) Indoleglycerol phosphate <=> L-Tryptophan. L-Serine + Indoleglycerol phosphate <=> L-Tryptophan + D-Glyceraldehyde 3-phosphate + H2O (R02722, EC 4.2.1.20). Catalysed by tryptophan synthase alpha chain: KPNJ1_03248; tryptophan synthase beta chain: KPNJ1_03247.

Reaction sequence 12
1) Acetyl-CoA + Oxaloacetate <=> Citrate. Citrate + CoA <=> Acetyl-CoA + H2O + Oxaloacetate (R00351, EC 2.3.3.1). Catalysed by citrate synthase: KPNJ1_03853, KPNJ1_04125.
2) Citrate <=> cis-Aconitate. Citrate <=> cis-Aconitate + H2O (R01325, EC 4.2.1.3). Catalysed by aconitate hydratase: KPNJ1_03228; aconitate hydratase 2 / 2-methylisocitrate dehydratase: KPNJ1_04605.
3) cis-Aconitate <=> Isocitrate. Isocitrate <=> cis-Aconitate + H2O (R01900, EC 4.2.1.3). Catalysed by aconitate hydratase: KPNJ1_03228; aconitate hydratase 2 / 2-methylisocitrate dehydratase: KPNJ1_04605.
4) Isocitrate <=> Glyoxylate. Isocitrate <=> Succinate + Glyoxylate (R00479, EC 4.1.3.1). Catalysed by isocitrate/methylisocitrate lyase: KPNJ1_05197.
5) Acetyl-CoA + Glyoxylate <=> (S)-Malate. (S)-Malate + CoA <=> Acetyl-CoA + H2O + Glyoxylate (R00472, EC 2.3.3.9). Catalysed by malate synthase: KPNJ1_05198.
6) (S)-Malate <=> Oxaloacetate. (S)-Malate + NAD+ <=> Oxaloacetate + NADH + H+ (R00342, EC 1.1.1.37). Catalysed by malate dehydrogenase: KPNJ1_00515.

Reaction sequence 13
1) L-Aspartate <=> 4-Phospho-L-aspartate. ATP + L-Aspartate <=> ADP + 4-Phospho-L-aspartate (R00480, EC 2.7.2.4). Catalysed by aspartate kinase: KPNJ1_05181; bifunctional aspartokinase / homoserine dehydrogenase 1: KPNJ1_04744; bifunctional aspartokinase / homoserine dehydrogenase 2: KPNJ1_05362.
2) 4-Phospho-L-aspartate <=> L-Aspartate 4-semialdehyde. L-Aspartate 4-semialdehyde + Orthophosphate + NADP+ <=> 4-Phospho-L-aspartate + NADPH + H+ (R02291, EC 1.2.1.11). Catalysed by aspartate-semialdehyde dehydrogenase: KPNJ1_00331, KPNJ1_02719.
3) L-Aspartate 4-semialdehyde <=> L-Homoserine. L-Homoserine + NAD+ <=> L-Aspartate 4-semialdehyde + NADH + H+ (R01773, EC 1.1.1.3). Catalysed by bifunctional aspartokinase / homoserine dehydrogenase 1: KPNJ1_04744; bifunctional aspartokinase / homoserine dehydrogenase 2: KPNJ1_05362. Alternatively: L-Homoserine + NADP+ <=> L-Aspartate 4-semialdehyde + NADPH + H+ (R01775, EC 1.1.1.3). Catalysed by bifunctional aspartokinase / homoserine dehydrogenase 1: KPNJ1_04744; bifunctional aspartokinase / homoserine dehydrogenase 2: KPNJ1_05362.
4) L-Homoserine <=> O-Phospho-L-homoserine. ATP + L-Homoserine <=> ADP + O-Phospho-L-homoserine (R01771, EC 2.7.1.39). Catalysed by homoserine kinase: KPNJ1_04743.
5) O-Phospho-L-homoserine <=> L-Threonine. O-Phospho-L-homoserine + H2O <=> L-Threonine + Orthophosphate (R01466, EC 4.2.3.1). Catalysed by threonine synthase: KPNJ1_04742.

Reaction sequence 14
1) L-Valine <=> 3-Methyl-2-oxobutanoic acid. Reaction R01214 (KPNJ1_05325), as in step 5 of reaction sequence 2.
2) 3-Methyl-2-oxobutanoic acid <=> 2-Dehydropantoate. 5,10-Methylenetetrahydrofolate + 3-Methyl-2-oxobutanoic acid + H2O <=> Tetrahydrofolate + 2-Dehydropantoate (R01226, EC 2.1.2.11). Catalysed by 3-methyl-2-oxobutanoate hydroxymethyltransferase: KPNJ1_04583.
3) 2-Dehydropantoate <=> (R)-Pantoate. (R)-Pantoate + NADP+ <=> 2-Dehydropantoate + NADPH + H+ (R02472, EC 1.1.1.169). Catalysed by 2-dehydropantoate 2-reductase: KPNJ1_03033, KPNJ1_04316.
4) New starting compound: L-Aspartate <=> beta-Alanine. L-Aspartate <=> beta-Alanine + CO2 (R00489, EC 4.1.1.11). Catalysed by aspartate 1-decarboxylase: KPNJ1_04585.
5) (R)-Pantoate + beta-Alanine <=> Pantothenate. ATP + (R)-Pantoate + beta-Alanine <=> AMP + Diphosphate + Pantothenate (R02473, EC 6.3.2.1). Catalysed by pantoate--beta-alanine ligase: KPNJ1_04584.

Reaction sequence 15
1) 3-Methyl-2-oxobutanoic acid + Acetyl-CoA <=> alpha-Isopropylmalate. alpha-Isopropylmalate + CoA <=> Acetyl-CoA + 3-Methyl-2-oxobutanoic acid + H2O (R01213, EC 2.3.3.13). Catalysed by 2-isopropylmalate synthase: KPNJ1_01226, KPNJ1_04657.

Name of this pathway: Biosynthesis of secondary metabolites - Klebsiella pneumoniae 30660/NJST258_1
KEGG pathway kpa01110
Class: Pathway map
